One subsystem of SRR9206484.asm1 (Gibbons-Lab/2021_microbiome_course_data), a genome-scale metabolic model of an organism or community that the file does not name: 3 reactions and 4 genes.
The model file names no subsystems; reactions are grouped by the subsystem or pathway that their identifiers have in BiGG, VMH, KEGG or MetaCyc, so a group may be only a fragment of its pathway.

1. Dihydropyrimidinase (dihydrothymine), EC 3.5.2.2
   5,6-Dihydrothymine + H2O => 3-Ureidoisobutyrate + H+  (cytosol)
   Genes: k141_132_50

2. Dihydrouracil dehydrogenase (NADP), EC 1.3.1.2
   5,6-dihydrouracil + Nicotinamide adenine dinucleotide phosphate <=> H+ + Nicotinamide adenine dinucleotide phosphate - reduced + Uracil  (cytosol)
   Genes: k141_134_28 or k141_150_8 or k141_46_20

3. Dihydrothymin dehydrogenase (NADP), EC 1.3.1.2
   5,6-Dihydrothymine + Nicotinamide adenine dinucleotide phosphate <=> H+ + Nicotinamide adenine dinucleotide phosphate - reduced + Thymine  (cytosol)
   Genes: k141_134_28 or k141_150_8 or k141_46_20

Subsystem: Pyrimidine catabolism